One subsystem of output (mishakula-group/BioEMMA_article), a genome-scale metabolic model of an organism or community that the file does not name: 5 reactions and 5 genes.

1. D-glycero-beta-D-manno-heptose-7-phosphate aldose-ketose-isomerase, EC 5.3.1.28
   Sedoheptulose7-phosphate <-> D-Glycero-D-manno-heptose7-phosphate  (cytosol)
   Genes: BJKHBEAE_01952 or BJKHBEAE_03792

2. ATP:D-glycero-beta-D-manno-heptose 7-phosphate 1-phosphotransferase, EC 2.7.1.167
   ATP + D-Glycero-D-manno-heptose7-phosphate -> H+ + ADP + D-Glycero-D-manno-heptose1-7-bisphosphate  (cytosol)
   Genes: BJKHBEAE_01860

3. D-glycero-beta-D-manno-heptose 1,7-bisphosphate 7-phosphohydrolase, EC 3.1.3.82
   H2O + D-Glycero-D-manno-heptose1-7-bisphosphate -> Phosphate + D-Glycero-D-manno-heptose1-phosphate  (cytosol)
   Genes: BJKHBEAE_01692

4. ATP:D-glycero-beta-D-manno-heptose 1-phosphate adenylyltransferase, EC 2.7.7.70
   ATP + D-Glycero-D-manno-heptose1-phosphate <-> PPi + ADP-D-glycero-D-manno-heptose  (cytosol)
   Genes: BJKHBEAE_01860

5. ADP-D-glycero-D-manno-heptose 6-epimerase, EC 5.1.3.20
   ADP-D-glycero-D-manno-heptose <-> ADP-L-glycero-D-manno-heptose  (cytosol)
   Genes: BJKHBEAE_02158

Genes: BJKHBEAE_02158, BJKHBEAE_01860, BJKHBEAE_01952, BJKHBEAE_03792, BJKHBEAE_01692

Subsystem: ADP-L-glycero-beta-D-manno-heptose biosynthesis